Streptococcus pneumoniae TIGR4 (ModelSEED/ProjectNotebooks), a genome-scale metabolic model of Streptococcus pneumoniae TIGR4: subsystems with one or two reactions
The model file names no subsystems; reactions are grouped by the subsystem or pathway that their identifiers have in BiGG, VMH, KEGG or MetaCyc, so a group may be only a fragment of its pathway.

Lipoic acid metabolism
1. ATP:lipoate adenylyltransferase, EC 2.7.7.63
   H+ + Lipoate + ATP <=> Lipoyl-AMP + PPi  (cytosol)
   Genes: peg_1076

Lysine degradation
1. 6-Amino-2-oxohexanoate cyclation
   2-Oxo-6-aminocaproate => H+ + H2O + delta1-Piperideine-2-carboxylate  (cytosol)
   Genes: none (spontaneous)
2. L-Lysine carboxy-lyase, EC 4.1.1.18
   H+ + L-Lysine => Cadaverine + CO2  (cytosol)
   Genes: peg_847

acetoin degradation
1. Acetoin dehydrogenase, EC 2.3.1.190
   NAD + ACTN + CoA <=> H+ + NADH + Acetaldehyde + Acetyl-CoA  (cytosol)
   Genes: peg_1077 and peg_1079 and peg_1078 and peg_1080

Biotin metabolism
1. Biotin:CoA ligase (AMP-forming), EC 6.2.1.11, 6.3.4.10, 6.3.4.11
   PPi + Biotinyl-5-AMP => H+ + BIOT + ATP  (cytosol)
   Genes: peg_1778

L-lysine biosynthesis I
1. L-Aspartate-4-semialdehyde hydro-lyase (adding pyruvate and, EC 4.2.1.52
   Pyruvate + L-Aspartate4-semialdehyde => H+ + 2 H2O + Dihydrodipicolinate  (cytosol)
   Genes: peg_937

enterobacterial common antigen biosynthesis
1. UDP-N-acetylglucosamine:undecaprenylphosphate N-acetylglucosamine -1-phosphate transferase, EC 2.7.8.33
   Undecaprenylphosphate + UDP-N-acetylglucosamine <=> Undecaprenyl diphospho N-acetyl-glucosamine + UMP  (cytosol)
   Genes: INITIAL

Methane metabolism
1. ATP:D-fructose-6-phosphate 1-phosphotransferase, EC 2.7.1.11
   D-fructose-6-phosphate + ATP <=> ADP + D-fructose-1,6-bisphosphate  (cytosol)
   Genes: peg_830
2. D-Fructose-1,6-bisphosphate D-glyceraldehyde-3-phosphate-lyase, EC 4.1.2.13
   D-fructose-1,6-bisphosphate <=> Glyceraldehyde3-phosphate + Glycerone-phosphate  (cytosol)
   Genes: peg_564

Carbon fixation in photosynthetic organisms
1. D-Fructose 6-phosphate:D-glyceraldehyde-3-phosphate glycolaldehyde, EC 2.2.1.1
   Glyceraldehyde3-phosphate + D-fructose-6-phosphate <=> D-Xylulose5-phosphate + D-Erythrose4-phosphate  (cytosol)
   Genes: peg_1993 or peg_1992 or peg_1902 or peg_2209
2. Sedoheptulose 1,7-bisphosphate D-glyceraldehyde-3-phosphate-lyase, EC 4.1.2.-, 4.1.2.13
   Sedoheptulose 1,7-bisphosphate <=> Glycerone-phosphate + D-Erythrose4-phosphate  (cytosol)
   Genes: peg_564

Tropane, piperidine and pyridine alkaloid biosynthesis
1. 2-Aminoadipate 6-semialdehyde, EC 1.4.1.18
   2-Aminoadipate 6-semialdehyde => H+ + H2O + delta1-Piperideine-6-L-carboxylate  (cytosol)
   Genes: none (spontaneous)

rubber biosynthesis
1. Farnesyl diphosphate:Isopentenyl diphosphate farnesyl transferase, EC 2.5.1.-
   Farnesyldiphosphate + Isopentenyldiphosphate => trans,trans,cis-Geranylgeranyl diphosphate + PPi  (cytosol)
   Genes: peg_246

glycerol degradation V
1. Phosphoenolpyruvate:glycerone phosphotransferase, EC 2.7.1.121
   Glycerone + Phosphoenolpyruvate <=> Pyruvate + Glycerone-phosphate  (cytosol)
   Genes: peg_1089

Phenylalanine metabolism
1. acetaldehyde:NAD+ oxidoreductase (CoA-acetylating), EC 1.2.1.10
   NAD + CoA + Acetaldehyde <=> H+ + NADH + Acetyl-CoA  (cytosol)
   Genes: peg_1898
2. L-Phenylalanine:2-oxoglutarate aminotransferase, EC 2.6.1.1, 2.6.1.5, 2.6.1.57
   L-Phenylalanine + 2-Oxoglutarate <=> L-Glutamate + Phenylpyruvate  (cytosol)
   Genes: peg_32

Taurine and hypotaurine metabolism
1. Acetyl-CoA:orthophosphate acetyltransferase, EC 2.3.1.8
   H+ + Phosphate + Acetyl-CoA <=> CoA + Acetylphosphate  (cytosol)
   Genes: peg_1019
2. ATP:acetate phosphotransferase, EC 2.7.2.1, 2.7.2.15
   H+ + Acetate + ATP <=> ADP + Acetylphosphate  (cytosol)
   Genes: peg_1916

Fatty Acid Degradation
1. Acetyl-CoA:acetyl-CoA C-acetyltransferase, EC 2.3.1.9
   2 Acetyl-CoA <=> Acetoacetyl-CoA + CoA  (cytosol)
   Genes: GAP

poly(ribitol phosphate) wall teichoic acid biosynthesis I (B. subtilis)
1. UDP-N-acetyl-D-mannosamine:N-acetyl-beta-D-, EC 2.4.1.187
   UDP-N-acetyl-D-mannosamine + Undecaprenyl diphospho N-acetyl-glucosamine <=> N-Acetyl-beta-D-mannosaminyl-1,4-N-acetyl-D- glucosaminyldiphosphoundecaprenol + UDP  (cytosol)
   Genes: INITIAL

Nitrogen metabolism
1. Carbonic acid hydro-lyase, EC 4.2.1.1
   H+ + H2CO3 <=> H2O + CO2  (cytosol)
   Genes: peg_22
2. carbamate hydro-lyase, EC 3.5.1.110, 4.2.1.104
   2 H+ + Carbamate <=> NH3 + CO2  (cytosol)
   Genes: none (spontaneous)

beta-Alanine metabolism
1. L-Aspartate 1-carboxy-lyase, EC 4.1.1.11, 4.1.1.15
   H+ + L-Aspartate => beta-Alanine + CO2  (cytosol)
   Genes: GAP
2. (R)-Pantoate:beta-alanine ligase (AMP-forming), EC 6.3.2.1
   beta-Alanine + Pantoate + ATP => PAN + PPi + AMP  (cytosol)
   Genes: GAP

Synthesis and degradation of ketone bodies
1. (S)-3-Hydroxy-3-methylglutaryl-CoA acetoacetyl-CoA-lyase, EC 2.3.3.10, 4.1.3.5
   Acetoacetyl-CoA + H2O + Acetyl-CoA => H+ + HMG-CoA + CoA  (cytosol)
   Genes: peg_2268

Benzoate degradation
1. 4-oxalocrotonate tautomerase, EC 5.3.2.-, 5.3.2.6
   2-Hydroxymuconate <=> 4-Oxalocrotonate  (cytosol)
   Genes: peg_939

Biosynthesis of siderophore group nonribosomal peptides
1. Isochorismate pyruvate-hydrolase, EC 3.3.2.1
   H2O + Isochorismate => Pyruvate + 2,3-Dihydro-2,3-dihydroxybenzoate_C7H7O4  (cytosol)
   Genes: peg_1628

ophiobolin F biosynthesis
1. GGTT, EC 2.5.1.81
   Isopentenyldiphosphate + Geranylgeranyl diphosphate => PPi + pendp  (cytosol)
   Genes: peg_1119

superpathway of histidine, purine, and pyrimidine biosynthesis
1. dihydoorotic acid dehydrogenase (quinone8), EC 1.3.3.1, 1.3.5.2
   S-Dihydroorotate + Ubiquinone-8 => Ubiquinol-8 + Orotate  (cytosol)
   Genes: peg_709 or peg_891 or peg_892

superpathway of chorismate metabolism
1. 1,4-dihydroxy-2-naphthoate octaprenyltransferase, EC 2.5.1.74
   H+ + 1-4-Dihydroxy-2-naphthoate + Farnesylfarnesylgeraniol => 2-Demethylmenaquinol 8 + PPi + CO2  (cytosol)
   Genes: INITIAL
2. GTP 7,8-8,9-dihydrolase, EC 3.5.4.16
   H2O + GTP => H+ + 7,8-Dihydroneopterin 3'-triphosphate + Formate  (cytosol)
   Genes: peg_276

D-Alanine metabolism
1. L-Alanine racemase, EC 5.1.1.1
   L-Alanine <=> D-Alanine  (cytosol)
   Genes: peg_1583
2. D-AlanineD-Alanine ligase (ADP-forming), EC 6.3.2.4
   2 D-Alanine + ATP => H+ + ADP + Ala-Ala + Phosphate  (cytosol)
   Genes: peg_1557

Ascorbate and aldarate metabolism
1. L-ascorbate 6-phosphate lactonase, EC 3.1.1.-
   L-Ascorbate 6-phosphate + H2O => 3-keto-L-gulonate-6-phosphate  (cytosol)
   Genes: peg_1903

pentose phosphate pathway (oxidative branch) I
1. D-Glucose-6-phosphate:NADP+ 1-oxoreductase, EC 1.1.1.363, 1.1.1.49
   D-glucose-6-phosphate + NADP <=> H+ + 6-phospho-D-glucono-1-5-lactone + NADPH  (cytosol)
   Genes: peg_1155

Streptomycin biosynthesis
1. ATP:D-glucose 6-phosphotransferase, EC 2.7.1.1, 2.7.1.2
   D-Glucose + ATP <=> ADP + D-glucose-6-phosphate  (cytosol)
   Genes: peg_620
2. 1D-myo-Inositol 3-phosphate phosphahydrolase, EC 3.1.3.25
   H2O + Inositol 3-phosphate => H+ + L-Inositol + Phosphate  (cytosol)
   Genes: peg_1308

superoxide radicals degradation
1. Superoxide:superoxide oxidoreductase, EC 1.15.1.1
   2 O2- => O2 + H2O2  (cytosol)
   Genes: peg_711

Glutathione metabolism
1. membrane alanyl aminopeptidase, EC 3.4.11.1, 3.4.11.2, 3.4.11.23
   H2O + Cys-Gly <=> Glycine + L-Cysteine  (cytosol)
   Genes: peg_1004 or peg_175

superpathway of phospholipid biosynthesis I (bacteria)
1. stearoyl-glycerol-3-phosphate O-acyltransferase, EC 2.3.1.15
   strcoa + Glycerol-3-phosphate => 1-octadecanoyl-sn-glycerol 3-phosphate + CoA  (cytosol)
   Genes: peg_34 and peg_787

Inositol phosphate metabolism
1. myo-Inositol 1-phosphate phosphahydrolase, EC 3.1.3.25
   H2O + Inositol 1-phosphate => H+ + L-Inositol + Phosphate  (cytosol)
   Genes: peg_1308
2. myo-Inositol 4-phosphate phosphahydrolase, EC 3.1.3.25
   H2O + Inositol 4-phosphate => H+ + L-Inositol + Phosphate  (cytosol)
   Genes: peg_1308

S-adenosyl-L-methionine cycle I
1. S-(5-deoxy-D-ribos-5-yl)-L-homocysteine homocysteine-lyase, EC 4.4.1.21
   S-Ribosylhomocysteine <=> Homocysteine + 4-5-dihydroxy-2-3-pentanedione  (cytosol)
   Genes: peg_321

sedoheptulose bisphosphate bypass
1. ATP:Sedoheptulose 7-phosphate 1-phosphotransferase, EC 2.7.1.11
   Sedoheptulose7-phosphate + ATP <=> Sedoheptulose 1,7-bisphosphate + ADP  (cytosol)
   Genes: peg_830

ATP biosynthesis
1. ATP synthase (four protons for one ATP), EC 3.6.3.14, 7.1.2.2
   ADP [cytosol] + 4 H+ [extracellular space] + Phosphate [cytosol] <=> 3 H+ [cytosol] + H2O [cytosol] + ATP [cytosol]
   Genes: peg_1409 and peg_1411 and peg_1410 and peg_1412 and peg_1408 and peg_1407 and peg_1406 and peg_1405

(aminomethyl)phosphonate degradation
1. Pyrophosphate phosphohydrolase, EC 3.6.1.1
   H2O + PPi => 2 H+ + 2 Phosphate  (cytosol)
   Genes: peg_1429

aminopropanol phosphate biosynthesis II
1. L-2-amino-3-oxobutanoate decarboxylation (spontaneous)
   H+ + L-2-Amino-acetoacetate => Aminoacetone + CO2  (cytosol)
   Genes: none (spontaneous)

glycerol degradation I
1. glycerol transport in/out via diffusion reversible
   Glycerol [cytosol] <=> Glycerol [extracellular space]
   Genes: peg_2042

L-isoleucine degradation I
1. (S)-3-methyl-2-oxopentanoate:NAD+ 2-oxidoreductase, EC 1.2.1.-, 1.2.1.25
   NAD + CoA + 3MOP <=> 2-Methylbutyryl-CoA + NADH + CO2  (cytosol)
   Genes: GAP